A KEGG organism pathway
Organism: Salmonella enterica subsp. enterica serovar Choleraesuis (Prokaryotes > Bacteria > Enterobacteria > Salmonella)
Genes are placed on KEGG's reference pathway by orthology. The organism may not use every step.

Reactions
  UDP-N-acetyl-alpha-D-glucosamine => UDP-N-acetyl-3-(1-carboxyvinyl)-D-glucosamine. Phosphoenolpyruvate + UDP-N-acetyl-alpha-D-glucosamine <=> UDP-N-acetyl-3-(1-carboxyvinyl)-D-glucosamine + Orthophosphate (R00660, EC 2.5.1.7). Catalysed by UDP-N-acetylglucosamine 1-carboxyvinyltransferase: murA (SCH_3245).
  UDP-N-acetyl-3-(1-carboxyvinyl)-D-glucosamine => UDP-N-acetylmuramate. UDP-N-acetylmuramate + NAD+ <=> UDP-N-acetyl-3-(1-carboxyvinyl)-D-glucosamine + NADH + H+ (R03191, EC 1.3.1.98). Catalysed by UDP-N-acetylmuramate dehydrogenase: murB (SCH_4025).
  UDP-N-acetylmuramate => UDP-N-acetylmuramoyl-L-alanine. ATP + UDP-N-acetylmuramate + L-Alanine <=> ADP + Orthophosphate + UDP-N-acetylmuramoyl-L-alanine (R03193, EC 6.3.2.8). Catalysed by UDP-N-acetylmuramate--alanine ligase: murC (SCH_0126).
  UDP-N-acetylmuramoyl-L-alanine => UDP-N-acetylmuramoyl-L-alanyl-D-glutamate. ATP + UDP-N-acetylmuramoyl-L-alanine + D-Glutamate <=> ADP + Orthophosphate + UDP-N-acetylmuramoyl-L-alanyl-D-glutamate (R02783, EC 6.3.2.9). Catalysed by UDP-N-acetylmuramoylalanine--D-glutamate ligase: murD (SCH_0123).
  UDP-N-acetylmuramoyl-L-alanyl-gamma-D-glutamyl-L-lysine + D-Alanyl-D-alanine => UDPMurNAc(oyl-L-Ala-D-gamma-Glu-L-Lys-D-Ala-D-Ala). ATP + UDP-N-acetylmuramoyl-L-alanyl-gamma-D-glutamyl-L-lysine + D-Alanyl-D-alanine <=> ADP + Orthophosphate + UDPMurNAc(oyl-L-Ala-D-gamma-Glu-L-Lys-D-Ala-D-Ala) (R04573, EC 6.3.2.10). Catalysed by UDP-N-acetylmuramoyl-tripeptide--D-alanyl-D-alanine ligase: murF (SCH_0121).
  UDPMurNAc(oyl-L-Ala-D-gamma-Glu-L-Lys-D-Ala-D-Ala) + di-trans,poly-cis-Undecaprenyl phosphate => MurAc(oyl-L-Ala-D-gamma-Glu-L-Lys-D-Ala-D-Ala)-diphospho-undecaprenol. UDPMurNAc(oyl-L-Ala-D-gamma-Glu-L-Lys-D-Ala-D-Ala) + di-trans,poly-cis-Undecaprenyl phosphate <=> UMP + MurAc(oyl-L-Ala-D-gamma-Glu-L-Lys-D-Ala-D-Ala)-diphospho-undecaprenol (R05629, EC 2.7.8.13). Catalysed by phospho-N-acetylmuramoyl-pentapeptide-transferase: mraY (SCH_0122).
  MurAc(oyl-L-Ala-D-gamma-Glu-L-Lys-D-Ala-D-Ala)-diphospho-undecaprenol => Undecaprenyl-diphospho-N-acetylmuramoyl-(N-acetylglucosamine)-L-alanyl-gamma-D-glutamyl-L-lysyl-D-alanyl-D-alanine. MurAc(oyl-L-Ala-D-gamma-Glu-L-Lys-D-Ala-D-Ala)-diphospho-undecaprenol + UDP-N-acetyl-alpha-D-glucosamine <=> Undecaprenyl-diphospho-N-acetylmuramoyl-(N-acetylglucosamine)-L-alanyl-gamma-D-glutamyl-L-lysyl-D-alanyl-D-alanine + UDP (R05662, EC 2.4.1.227). Catalysed by UDP-N-acetylglucosamine--N-acetylmuramyl-(pentapeptide) pyrophosphoryl-undecaprenol N-acetylglucosamine transferase: murG (SCH_0125).
  UDP-N-acetylmuramoyl-L-alanyl-D-glutamate => UDP-N-acetylmuramoyl-L-alanyl-gamma-D-glutamyl-meso-2,6-diaminopimelate. ATP + UDP-N-acetylmuramoyl-L-alanyl-D-glutamate + meso-2,6-Diaminoheptanedioate <=> ADP + Orthophosphate + UDP-N-acetylmuramoyl-L-alanyl-gamma-D-glutamyl-meso-2,6-diaminopimelate (R02788, EC 6.3.2.13). Catalysed by UDP-N-acetylmuramoyl-L-alanyl-D-glutamate--2,6-diaminopimelate ligase: murE (SCH_0120).
  UDP-N-acetylmuramoyl-L-alanyl-gamma-D-glutamyl-meso-2,6-diaminopimelate + D-Alanyl-D-alanine => UDP-N-acetylmuramoyl-L-alanyl-D-glutamyl-6-carboxy-L-lysyl-D-alanyl-D-alanine. ATP + UDP-N-acetylmuramoyl-L-alanyl-gamma-D-glutamyl-meso-2,6-diaminopimelate + D-Alanyl-D-alanine <=> ADP + Orthophosphate + UDP-N-acetylmuramoyl-L-alanyl-D-glutamyl-6-carboxy-L-lysyl-D-alanyl-D-alanine (R04617, EC 6.3.2.10). Catalysed by UDP-N-acetylmuramoyl-tripeptide--D-alanyl-D-alanine ligase: murF.
  UDP-N-acetylmuramoyl-L-alanyl-D-glutamyl-6-carboxy-L-lysyl-D-alanyl-D-alanine + di-trans,poly-cis-Undecaprenyl phosphate => Undecaprenyl-diphospho-N-acetylmuramoyl-L-alanyl-D-glutamyl-meso-2,6-diaminopimeloyl-D-alanyl-D-alanine. UDP-N-acetylmuramoyl-L-alanyl-D-glutamyl-6-carboxy-L-lysyl-D-alanyl-D-alanine + di-trans,poly-cis-Undecaprenyl phosphate <=> UMP + Undecaprenyl-diphospho-N-acetylmuramoyl-L-alanyl-D-glutamyl-meso-2,6-diaminopimeloyl-D-alanyl-D-alanine (R05630, EC 2.7.8.13). Catalysed by phospho-N-acetylmuramoyl-pentapeptide-transferase: mraY.
  Undecaprenyl-diphospho-N-acetylmuramoyl-L-alanyl-D-glutamyl-meso-2,6-diaminopimeloyl-D-alanyl-D-alanine => Undecaprenyl-diphospho-N-acetylmuramoyl-(N-acetylglucosamine)-L-alanyl-D-glutamyl-meso-2,6-diaminopimeloyl-D-alanyl-D-alanine. Undecaprenyl-diphospho-N-acetylmuramoyl-L-alanyl-D-glutamyl-meso-2,6-diaminopimeloyl-D-alanyl-D-alanine + UDP-N-acetyl-alpha-D-glucosamine <=> Undecaprenyl-diphospho-N-acetylmuramoyl-(N-acetylglucosamine)-L-alanyl-D-glutamyl-meso-2,6-diaminopimeloyl-D-alanyl-D-alanine + UDP (R05032, EC 2.4.1.227). Catalysed by UDP-N-acetylglucosamine--N-acetylmuramyl-(pentapeptide) pyrophosphoryl-undecaprenol N-acetylglucosamine transferase: murG.
  UDP-N-acetyl-3-(1-carboxyvinyl)-D-glucosamine => UDP-N-acetylmuramate. UDP-N-acetylmuramate + NADP+ <=> UDP-N-acetyl-3-(1-carboxyvinyl)-D-glucosamine + NADPH + H+ (R03192, EC 1.3.1.98). Catalysed by UDP-N-acetylmuramate dehydrogenase: murB.
  D-Alanine <=> D-Alanyl-D-alanine. ATP + 2 D-Alanine <=> ADP + Orthophosphate + D-Alanyl-D-alanine (R01150, EC 6.3.2.4). Catalysed by D-alanine-D-alanine ligase: ddlB (SCH_0127), ddlA (SCH_0421).
  trans,trans-Farnesyl diphosphate => di-trans,poly-cis-Undecaprenyl diphosphate. trans,trans-Farnesyl diphosphate + 8 Isopentenyl diphosphate <=> di-trans,poly-cis-Undecaprenyl diphosphate + 8 Diphosphate (R06447, EC 2.5.1.31). Catalysed by undecaprenyl diphosphate synthase: uppS (SCH_0221).
  di-trans,poly-cis-Undecaprenyl diphosphate => di-trans,poly-cis-Undecaprenyl phosphate. di-trans,poly-cis-Undecaprenyl diphosphate + H2O <=> di-trans,poly-cis-Undecaprenyl phosphate + Orthophosphate (R05627, EC 3.6.1.27). Catalysed by undecaprenyl-diphosphatase: bacA (SCH_3152); undecaprenyl-diphosphatase: ybjG (SCH_0859).

Other genes on the map
  ftsI (SCH_0119): division specific transpeptidase, penicillin-binding protein 3 re [K03587; EC 3.4.16.4]
  ftsI (SCH_1830): putative penicillin-binding protein-3 [K03587; EC 3.4.16.4]
  ftsW (SCH_0124): essential cell division gene, stablilzes FtsZ ring, cytoplasmic membrane required for PBP2 expression [K03588; EC 2.4.99.28]
  mtgA (SCH_3264): peptidoglycan transglycosylase, biosynthetic [K03814; EC 2.4.99.28]
  mrcB (SCH_0190): transpeptidase of penicillin-binding protein 1b (peptidoglycan synthetase) [K05365; EC 2.4.99.28, 3.4.16.4]
  mrcA (SCH_3425): transpeptidase of penicillin-binding protein 1a (peptidoglycan synthetase) [K05366; EC 2.4.99.28, 3.4.16.4]
  mrdA (SCH_0670): cell elongation specific transpeptidase of penicillin-binding protein 2 (peptidoglycan synthetase) [K05515; EC 3.4.16.4]
  pbpA (SCH_1917): putative penicillin-binding protein [K05515; EC 3.4.16.4]
  mrdB (SCH_0669): rod shape-determining membrane protein; cell elongation in e phase [K05837; EC 2.4.99.28]
  dacA (SCH_0666): D-alanyl-D-alanine carboxypeptidase, penicillin-binding protein 5 [K07258; EC 3.4.16.4]
  dacC (SCH_0857): D-alanyl-D-alanine carboxypeptidase; penicillin-binding protein 6a [K07258; EC 3.4.16.4]
  dacD (SCH_2071): DD-carboxypeptidase, penicillin-binding protein 6b [K07258; EC 3.4.16.4]
  dacB (SCH_3238): D-alanyl-D-alanine carboxypeptidase, penicillin-binding protein 4 [K07259; EC 3.4.16.4, 3.4.21.-]
  yfeW (SCH_2474): putative beta-lactamase class C [K21469; EC 3.4.16.4]

Name of this pathway: Peptidoglycan biosynthesis - Salmonella enterica subsp. enterica serovar Choleraesuis
KEGG pathway sec00550
Class: Metabolism > Glycan biosynthesis and metabolism
